One subsystem of C_beijerinckii_791 (DriesClose/Validation-PaRMMoSaHN), a genome-scale metabolic model of an organism or community that the file does not name: 8 reactions and 7 genes.

1. hydrogen-carbonate:L-glutamine amido-ligase (ADP-forming, carbamate-phosphorylating), EC 6.3.5.5, 2.7.2.9
   H2O + 2 ATP + L-Glutamine + H2CO3 -> Phosphate + 2 H+ + 2 ADP + L-Glutamate + Carbamoylphosphate  (cytosol)
   Genes: HFBJIN_00190 and HFBJIN_00195

2. Carbamoyl-phosphate:L-aspartate carbamoyltransferase, EC 2.1.3.2
   Carbamoylphosphate + L-Aspartate <-> Phosphate + H+ + N-Carbamoyl-L-aspartate  (cytosol)
   Genes: HFBJIN_05440

3. (S)-Dihydroorotate amidohydrolase, EC 3.5.2.3
   H2O + S-Dihydroorotate <-> H+ + N-Carbamoyl-L-aspartate  (cytosol)
   Genes: HFBJIN_05450 or HFBJIN_10055

4. rxn07456, EC 6.3.5.5, 2.7.2.9
   NH3 + 2 ATP + H2CO3 -> Phosphate + 2 H+ + 2 ADP + Carbamoylphosphate  (cytosol)
   Genes: HFBJIN_00190 and HFBJIN_00195

5. (S)-dihydroorotate:quinone oxidoreductase, EC 1.3.98.1, 1.3.3.1
   S-Dihydroorotate + Ubiquinone-8 -> Orotate + Ubiquinol-8  (cytosol)

6. Orotidine-5'-phosphate:diphosphate phospho-alpha-D-ribosyl-transferase, EC 2.4.2.10
   PRPP + Orotate -> PPi + H+ + Orotidylic acid  (cytosol)
   Genes: HFBJIN_05470

7. orotidine-5'-phosphate carboxy-lyase (UMP-forming), EC 4.1.1.23
   H+ + Orotidylic acid -> CO2 + UMP  (cytosol)
   Genes: HFBJIN_05455

8. 5-fluorouridine monophosphate:diphosphate phospho-alpha-D-ribosyl-transferase, EC 2.4.2.10
   PRPP + 5-FU -> PPi + 5-Fluorouridine monophosphate  (cytosol)
   Genes: HFBJIN_05470

Subsystem: UMP biosynthesis I